One subsystem of The Consensus Genome-Scale Metabolic Model of Yeast (hongzhonglu/digital_cell_course), a genome-scale metabolic model of Saccharomyces cerevisiae S288C: 6 reactions and 3 genes.

1. UTP-glucose-1-phosphate uridylyltransferase, EC 2.7.7.9
   D-glucose 1-phosphate + H+ + UTP ⇌ diphosphate + UDP-D-glucose  (cytoplasm)
   Genes: YHL012W or UGP1
   Evidence: PMID 7588797
   KEGG R00289; MetaNetX MNXR143121
   Note: MetaNetX ID curated (PR #220)

2. UDPglucose 4-epimerase, EC 5.1.3.2, 5.1.3.3
   UDP-D-glucose ⇌ UDP-D-galactose  (cytoplasm)
   Genes: GAL10
   KEGG R00291; MetaNetX MNXR143428
   Note: MetaNetX ID curated (PR #220) | KEGG ID curated (PR #220)

3. ATP:D-tagatose 6-phosphotransferase, EC 2.7.1.101
   ATP + D-tagatose → ADP + H+ + D-tagatofuranose 6-phosphate  (cytoplasm)
   KEGG R02927; MetaNetX MNXR107830
   Note: added after the Biolog update (PR #149); seed:rxn02094;D-tagatose_C Source

4. D-tagatose 6-phosphate 4-epimerase
   D-tagatofuranose 6-phosphate ⇌ D-fructose 6-phosphate  (cytoplasm)
   Note: added after the Biolog update (PR #149); D-tagatose_C Source

5. a-galactosidase (stachyose), EC 3.2.1.22
   H2O + stachyose → D-galactose + raffinose  (cytoplasm)
   KEGG R03634; MetaNetX MNXR100010
   Note: metabolites observed in metabolomics data (PR #156)

6. stachyose synthase, EC 2.4.1.-
   sucrose + stachyose → 2 raffinose  (cytoplasm)
   MetaNetX MNXR122225
   Note: metabolites observed in metabolomics data (PR #156)

Genes: GAL10, YHL012W, UGP1

Subsystem: Galactose metabolism